CBE_2026 (Harry-Pollitt/cbe_draft_gem): Methylglyoxal Metabolism
Organism: an organism or community that the file does not name
6 reactions and 12 genes.
The model file names no subsystems; reactions are grouped by the subsystem or pathway that their identifiers have in BiGG, VMH, KEGG or MetaCyc, so a group may be only a fragment of its pathway.

1. Methylglyoxal synthase, EC 4.2.3.3
   Dihydroxyacetone phosphate -> Methylglyoxal + Phosphate  (cytosol)
   Genes: LKBDOH_00741 (can also be spontaneous)

2. Aldose reductase (methylglyoxal), EC 1.1.1.-, 1.3.1.20, 1.1.1.2, 1.1.1.21, 1.1.1.153, 1.1.1.n11, 1.1.1.1
   H+ + Methylglyoxal + Nicotinamide adenine dinucleotide phosphate - reduced -> Acetol cytosol + Nicotinamide adenine dinucleotide phosphate  (cytosol)
   Genes: LKBDOH_00611 or LKBDOH_03493 or LKBDOH_03582 or LKBDOH_03764

3. D-Lactaldehyde:NAD+ 1-oxidoreductase, EC 1.1.1.78, 1.1.1.21, 1.1.1.79
   H+ + Methylglyoxal + Nicotinamide adenine dinucleotide - reduced -> D-Lactaldehyde + Nicotinamide adenine dinucleotide  (cytosol)
   Genes: LKBDOH_03328

4. Lacaldehyde reductase (R-propane-1,2-diol forming), EC 1.1.1.77
   H+ + D-Lactaldehyde + Nicotinamide adenine dinucleotide - reduced <-> (R)-Propane-1,2-diol + Nicotinamide adenine dinucleotide  (cytosol)

5. Lactoylglutathione lyase, EC 4.4.1.5
   Reduced glutathione + Methylglyoxal -> (R)-S-Lactoylglutathione  (cytosol)
   Genes: LKBDOH_01281 or LKBDOH_01421

6. Hydroxyacylglutathione hydrolase, EC 3.1.2.6, 3.1.2.12
   H2O + (R)-S-Lactoylglutathione -> Reduced glutathione + H+ + D-Lactate  (cytosol)
   Genes: LKBDOH_00838 or LKBDOH_00943 or LKBDOH_03137 or LKBDOH_03385

Genes: LKBDOH_00611, LKBDOH_03493, LKBDOH_03582, LKBDOH_03764, LKBDOH_00838, LKBDOH_00943, LKBDOH_03137, LKBDOH_03385, LKBDOH_03328, LKBDOH_01281, LKBDOH_01421, LKBDOH_00741